One subsystem of Path2Models BMID000000141852, a genome-scale metabolic model of Blattabacterium sp. (Cryptocercus punctulatus) str. Cpu: 14 reactions and 10 genes.
The model assigns no subsystems; reactions are grouped by the KEGG pathway of their KEGG reaction, so a group may be only a fragment of its pathway. Arrows are two-way because the pipeline did not curate directions.

1. 5-phosphoribosylamine:diphosphate phospho-alpha-D-ribosyltransferase (glutamate-amidating), EC 2.4.2.14
   H2O + L-glutamine zwitterion + 5-phosphoribosyl diphosphate <-> diphosphate(3-) + 5-phosphonato-D-ribosylaminium(1-) + L-glutamate  (intracellular)
   Genes: BLBCPU_452

2. hydrogen-carbonate:L-glutamine amido-ligase (ADP-forming, carbamate-phosphorylating), EC 6.3.5.5
   H2O + 2 ATP + L-glutamine zwitterion + bicarbonate <-> 2 H(+) + carbamoyl phosphate(2-) + 2 ADP + L-glutamate + phosphate  (intracellular)
   Genes: BLBCPU_297 or BLBCPU_298

3. L-Aspartate:2-oxoglutarate aminotransferase, EC 2.6.1.1
   oxaloacetate + L-glutamate <-> 2-oxoglutarate + L-aspartate(1-)  (intracellular)
   Genes: BLBCPU_335

4. L-glutamate:NAD+ oxidoreductase (deaminating), EC 1.4.1.2, 1.4.1.3, 1.4.1.4
   H2O + NAD(+) + L-glutamate <-> H(+) + NADH(2-) + NH4(+) + 2-oxoglutarate  (intracellular)
   Genes: BLBCPU_112 or BLBCPU_335

5. L-Glutamate:NADP+ oxidoreductase (deaminating), EC 1.4.1.13, 1.4.1.2, 1.4.1.3, 1.4.1.4
   H2O + NADP(+) + L-glutamate <-> H(+) + NH4(+) + 2-oxoglutarate + NADPH  (intracellular)
   Genes: BLBCPU_112 or BLBCPU_335

6. L-glutamate:NAD+ oxidoreductase (transaminating), EC 1.4.1.14
   H(+) + NADH(2-) + 2-oxoglutarate + L-glutamine zwitterion <-> NAD(+) + 2 L-glutamate  (intracellular)
   Genes: BLBCPU_112 or BLBCPU_335

7. L-glutamine:D-fructose-6-phosphate isomerase (deaminating), EC 2.6.1.16
   L-glutamine zwitterion + beta-D-fructofuranose 6-phosphate(2-) <-> 2-ammonio-2-deoxy-D-glucopyranose 6-phosphate(1-) + L-glutamate  (intracellular)
   Genes: BLBCPU_271

8. L-Glutamate:NADP+ oxidoreductase (transaminating), EC 1.4.1.13
   H(+) + 2-oxoglutarate + L-glutamine zwitterion + NADPH <-> NADP(+) + 2 L-glutamate  (intracellular)
   Genes: BLBCPU_112 or BLBCPU_335

9. L-Alanine:2-oxoglutarate aminotransferase, EC 2.6.1.2
   pyruvate + L-glutamate <-> 2-oxoglutarate + L-alanine zwitterion  (intracellular)
   Genes: BLBCPU_335

10. Succinate-semialdehyde:NADP+ oxidoreductase, EC 1.2.1.16, 1.2.1.79
   2 H(+) + succinate(2-) + NADPH <-> 4-oxobutanoate + H2O + NADP(+)  (intracellular)
   Genes: BLBCPU_107

11. Succinate-semialdehyde:NAD+ oxidoreductase, EC 1.2.1.16, 1.2.1.24
   2 H(+) + NADH(2-) + succinate(2-) <-> 4-oxobutanoate + H2O + NAD(+)  (intracellular)
   Genes: BLBCPU_107

12. IMP:L-aspartate ligase (GDP-forming), EC 6.3.4.4
   H(+) + IMP(2-) + L-aspartate(1-) + GTP <-> 2 H(+) + GDP(2-) + N(6)-(1,2-dicarboxylatoethyl)-AMP(4-) + phosphate  (intracellular)
   Genes: BLBCPU_457

13. N6-(1,2-dicarboxyethyl)AMP AMP-lyase (fumarate-forming), EC 4.3.2.2
   AMP + fumarate(2-) <-> N(6)-(1,2-dicarboxylatoethyl)-AMP(4-)  (intracellular)
   Genes: BLBCPU_456

14. L-Citrulline:L-aspartate ligase (AMP-forming), EC 6.3.4.5
   H(+) + diphosphate(3-) + AMP + (N(omega)-L-arginino)succinate(1-) <-> L-citrulline zwitterion + ATP + L-aspartate(1-)  (intracellular)
   Genes: BLBCPU_294

Subsystem: Alanine, aspartate and glutamate metabolism